# De Novo Triacylglycerol Biosynthesis TG(14:0/14:1(9Z)/22:5(4Z,7Z,10Z,13Z,16Z)) (SMP0016403, PW017278)

Organism: Homo sapiens
Category: Metabolite Pathway / Metabolic

## Description
A triglyceride (TG, triacylglycerol, TAG, or triacylglyceride) is an ester derived from glycerol and three fatty acids. Triglycerides are the main constituents of body fat in humans and other animals, as well as vegetable fat. They are also present in the blood to enable the bidirectional transference of adipose fat and blood glucose from the liver, and are a major component of human skin oils. (Wikipedia) De novo biosynthesis of triglycerides is also known as the phosphatidic acid pathway, and it is mainly associated with the liver and adipose tissue. All membrane-localized enzymes are coloured dark green in the image. First, dihydroxyacetone phosphate (or glycerone phosphate) from glycolysis is used by the cytosolic enzyme glycerol-3-phosphate dehydrogenase [NAD(+)] to synthesize sn-glycerol 3-phosphate. Second, the mitochondrial outer membrane enzyme glycerol-3-phosphate acyltransferase esterifies an acyl-group to the sn-1 position of sn-glycerol 3-phosphate to form 1-acyl-sn-glycerol 3-phosphate (lysophosphatidic acid or LPA). The next three steps are localized to the endoplasmic reticulum membrane. The enzyme 1-acyl-sn-glycerol-3-phosphate acyltransferase converts LPA into phosphatidic acid (1,2-diacyl-sn-glycerol 3-phosphate) by esterifying an acyl-group to the sn-2 position of the glycerol backbone. Next, magnesium-dependent phosphatidate phosphatase catalyzes the conversion of phosphatidic acid into diacylglycerol. Last, the enzyme diacylglycerol O-acyltransferase synthesizes triacylglycerol from diacylglycerol and a fatty acyl-CoA.

## Steps
1. NADH + Dihydroxyacetone phosphate + Hydrogen Ion => NAD + Glycerol 3-phosphate; catalysed by Glycerol-3-phosphate dehydrogenase [NAD(+)], cytoplasmic (GPD1)
2. Tetradecanoyl-CoA + Glycerol 3-phosphate => Coenzyme A + LPA(14:0/0:0); catalysed by Glycerol-3-phosphate acyltransferase 1, mitochondrial (GPAM)
3. LPA(14:0/0:0) + Myristoleoyl-CoA => Coenzyme A + PA(14:0/14:1(9Z)); catalysed by 1-acyl-sn-glycerol-3-phosphate acyltransferase alpha (AGPAT1)
4. PA(14:0/14:1(9Z)) + Water => DG(14:0/14:1(9Z)/0:0) + Phosphate; catalysed by Phosphatidate phosphatase LPIN1 (LPIN1)
5. Osbondoyl-CoA + DG(14:0/14:1(9Z)/0:0) => Coenzyme A + TG(14:0/14:1(9Z)/22:5(4Z,7Z,10Z,13Z,16Z)); catalysed by Diacylglycerol O-acyltransferase 1 (DGAT1)

## Linked pathways
Glycolysis via Dihydroxyacetone phosphate

## Proteins
Glycerol-3-phosphate acyltransferase 1, mitochondrial (GPAM, Q9HCL2); Glycerol-3-phosphate dehydrogenase [NAD(+)], cytoplasmic (GPD1, P21695); 1-acyl-sn-glycerol-3-phosphate acyltransferase alpha (AGPAT1, Q99943); Diacylglycerol O-acyltransferase 1 (DGAT1, O75907); Phosphatidate phosphatase LPIN1 (LPIN1, Q14693)

## Metabolites
Coenzyme A; DG(14:0/14:1(9Z)/0:0); Dihydroxyacetone phosphate; Glycerol 3-phosphate; Hydrogen Ion; LPA(14:0/0:0); Myristoleoyl-CoA; NAD; NADH; Osbondoyl-CoA; PA(14:0/14:1(9Z)); Phosphate; TG(14:0/14:1(9Z)/22:5(4Z,7Z,10Z,13Z,16Z)); Tetradecanoyl-CoA; Water

## References
PMID 18238778, PMID 21873652, PMID 16214399, PMID 8944226, PMID 24549054, PMID 7772607, PMID 14702039, PMID 17974005